# Biosynthesis of cofactors - Bacillus sp. 275 (part 2 of 2)
KEGG pathway bazs01240
Organism: Bacillus sp. 275 (Prokaryotes > Bacteria > Bacilli > Bacillus)
Genes are placed on KEGG's reference pathway by orthology. The organism may not use every step.

## Lipoic acid biosynthesis, animals and bacteria, octanoyl-ACP => dihydrolipoyl-H => dihydrolipoyl-E2 (module M00883, complete in this genome)
(3) Dihydrolipoylprotein => Enzyme N6-(dihydrolipoyl)lysine. Dihydrolipoylprotein + Lipoyl-carrier protein E2 <=> Glycine cleavage system H + Enzyme N6-(dihydrolipoyl)lysine (R12432, EC 2.3.1.204). Catalysed by lipoyl-[GcvH]:protein N-lipoyltransferase: BZ167_11400.

## Heme biosynthesis, plants and bacteria, glutamate => heme (module M00121, partly present)
(1) L-Glutamate => L-Glutamyl-tRNA(Glu). tRNA(Glu) + L-Glutamate + ATP <=> L-Glutamyl-tRNA(Glu) + Diphosphate + AMP (R05578, EC 6.1.1.24). Catalysed by nondiscriminating glutamyl-tRNA synthetase: BZ167_09135.
(2) L-Glutamyl-tRNA(Glu) => (S)-4-Amino-5-oxopentanoate. Reaction R04109 (BZ167_16395), as in step 1 of module M00926.
(3) (S)-4-Amino-5-oxopentanoate => 5-Aminolevulinate. Reaction R02272 (BZ167_05280, BZ167_16420), as in step 2 of module M00926.
(4) 5-Aminolevulinate => Porphobilinogen. Reaction R00036 (BZ167_16415), as in step 3 of module M00926.
(5) Porphobilinogen => Hydroxymethylbilane. Reaction R00084 (BZ167_16405), as in step 4 of module M00926.
(6) Hydroxymethylbilane => Uroporphyrinogen III. Reaction R03165 (BZ167_03345, BZ167_16410, BZ167_07980), as in step 5 of module M00926.
(7) Uroporphyrinogen III => Coproporphyrinogen III. Reaction R03197 (BZ167_04430), as in step 6 of module M00926.
(8) Coproporphyrinogen III => Protoporphyrinogen IX. Coproporphyrinogen III + 2 S-Adenosyl-L-methionine <=> Protoporphyrinogen IX + 2 CO2 + 2 L-Methionine + 2 5'-Deoxyadenosine (R06895, EC 1.3.98.3). Catalysed by oxygen-independent coproporphyrinogen III oxidase: BZ167_04595, BZ167_17195.
(9) Protoporphyrinogen IX => Protoporphyrin. Protoporphyrinogen IX + 3 Oxygen <=> Protoporphyrin + 3 Hydrogen peroxide (R03222, EC 1.3.3.4). Catalysed by protoporphyrinogen/coproporphyrinogen III oxidase: BZ167_04420.
(10) Protoporphyrin => Heme. Protoporphyrin + Fe2+ <=> Heme + 2 H+ (R00310, EC 4.98.1.1). Catalysed by protoporphyrin/coproporphyrin ferrochelatase: BZ167_04425.

## Riboflavin biosynthesis, plants and bacteria, GTP => riboflavin/FMN/FAD (module M00125, partly present)
(1) GTP => 2,5-Diamino-6-(5-phospho-D-ribosylamino)pyrimidin-4(3H)-one. GTP + 4 H2O <=> Formate + 2,5-Diamino-6-(5-phospho-D-ribosylamino)pyrimidin-4(3H)-one + 2 Orthophosphate (R00425, EC 3.5.4.25). Catalysed by 3,4-dihydroxy 2-butanone 4-phosphate synthase / GTP cyclohydrolase II: BZ167_18405.
(2) 2,5-Diamino-6-(5-phospho-D-ribosylamino)pyrimidin-4(3H)-one => 5-Amino-6-(5'-phosphoribosylamino)uracil. 2,5-Diamino-6-(5-phospho-D-ribosylamino)pyrimidin-4(3H)-one + H2O <=> 5-Amino-6-(5'-phosphoribosylamino)uracil + Ammonia (R03459, EC 3.5.4.26). Catalysed by diaminohydroxyphosphoribosylaminopyrimidine deaminase / 5-amino-6-(5-phosphoribosylamino)uracil reductase: BZ167_18395.
(3) 5-Amino-6-(5'-phosphoribosylamino)uracil => 5-Amino-6-(5'-phospho-D-ribitylamino)uracil. 5-Amino-6-(5'-phospho-D-ribitylamino)uracil + NADP+ <=> 5-Amino-6-(5'-phosphoribosylamino)uracil + NADPH + H+ (R03458, EC 1.1.1.193). Catalysed by diaminohydroxyphosphoribosylaminopyrimidine deaminase / 5-amino-6-(5-phosphoribosylamino)uracil reductase: BZ167_18395.
(4) 5-Amino-6-(5'-phospho-D-ribitylamino)uracil => 5-Amino-6-(1-D-ribitylamino)uracil. 5-Amino-6-(5'-phospho-D-ribitylamino)uracil + H2O <=> 5-Amino-6-(1-D-ribitylamino)uracil + Orthophosphate (R07280, EC 3.1.3.104). Catalysed by FMN hydrolase / 5-amino-6-(5-phospho-D-ribitylamino)uracil phosphatase: BZ167_16940; 5-amino-6-(5-phospho-D-ribitylamino)uracil phosphatase: BZ167_04030.
(5) New starting compound: D-Ribulose 5-phosphate => L-3,4-Dihydroxybutan-2-one 4-phosphate. D-Ribulose 5-phosphate <=> L-3,4-Dihydroxybutan-2-one 4-phosphate + Formate (R07281, EC 4.1.99.12). Catalysed by 3,4-dihydroxy 2-butanone 4-phosphate synthase / GTP cyclohydrolase II: BZ167_18405.
(6) 5-Amino-6-(1-D-ribitylamino)uracil + L-3,4-Dihydroxybutan-2-one 4-phosphate => 6,7-Dimethyl-8-(D-ribityl)lumazine. 5-Amino-6-(1-D-ribitylamino)uracil + L-3,4-Dihydroxybutan-2-one 4-phosphate <=> 6,7-Dimethyl-8-(D-ribityl)lumazine + 2 H2O + Orthophosphate (R04457, EC 2.5.1.78). Catalysed by 6,7-dimethyl-8-ribityllumazine synthase: BZ167_18410.
(7) 6,7-Dimethyl-8-(D-ribityl)lumazine => Riboflavin. 2 6,7-Dimethyl-8-(D-ribityl)lumazine <=> Riboflavin + 5-Amino-6-(1-D-ribitylamino)uracil (R00066, EC 2.5.1.9). Catalysed by riboflavin synthase: BZ167_18400.
(8) Riboflavin => FMN. ATP + Riboflavin <=> ADP + FMN (R00549, EC 2.7.1.26). Catalysed by riboflavin kinase / FMN adenylyltransferase: BZ167_01070.
(9) FMN => FAD. ATP + FMN <=> Diphosphate + FAD (R00161, EC 2.7.7.2). Catalysed by riboflavin kinase / FMN adenylyltransferase: BZ167_01070.

## Pimeloyl-ACP biosynthesis, BioC-BioH pathway, malonyl-ACP => pimeloyl-ACP (module M00572, partly present)
(1) Malonyl-[acyl-carrier protein] => Malonyl-[acp] methyl ester. Reaction R09543. No gene is listed for this step.
(2) Malonyl-[acp] methyl ester => 3-Ketoglutaryl-[acp] methyl ester. Malonyl-[acp] methyl ester + Malonyl-[acyl-carrier protein] <=> 3-Ketoglutaryl-[acp] methyl ester + CO2 + Acyl-carrier protein (R10115, EC 2.3.1.179). Catalysed by 3-oxoacyl-[acyl-carrier-protein] synthase II: BZ167_03920, BZ167_06685.
(3) 3-Ketoglutaryl-[acp] methyl ester => 3-Hydroxyglutaryl-[acp] methyl ester. 3-Ketoglutaryl-[acp] methyl ester + NADPH + H+ <=> 3-Hydroxyglutaryl-[acp] methyl ester + NADP+ (R10116, EC 1.1.1.100). Catalysed by 3-oxoacyl-[acyl-carrier protein] reductase: fabG (BZ167_00965), BZ167_01455, fabG (BZ167_15805), BZ167_18085.
(4) 3-Hydroxyglutaryl-[acp] methyl ester => Enoylglutaryl-[acp] methyl ester. 3-Hydroxyglutaryl-[acp] methyl ester <=> Enoylglutaryl-[acp] methyl ester + H2O (R10117, EC 4.2.1.59). Catalysed by 3-hydroxyacyl-[acyl-carrier-protein] dehydratase: BZ167_12055.
(5) Enoylglutaryl-[acp] methyl ester => Glutaryl-[acp] methyl ester. Enoylglutaryl-[acp] methyl ester + NADPH + H+ <=> Glutaryl-[acp] methyl ester + NADP+ (R10118, EC 1.3.1.10). Catalysed by enoyl-[acyl-carrier protein] reductase I: BZ167_03720.
(6) Glutaryl-[acp] methyl ester => 3-Ketopimeloyl-[acp] methyl ester. Glutaryl-[acp] methyl ester + Malonyl-[acyl-carrier protein] <=> 3-Ketopimeloyl-[acp] methyl ester + CO2 + Acyl-carrier protein (R10119, EC 2.3.1.179). Catalysed by 3-oxoacyl-[acyl-carrier-protein] synthase II: BZ167_03920, BZ167_06685.
(7) 3-Ketopimeloyl-[acp] methyl ester => 3-Hydroxypimeloyl-[acp] methyl ester. 3-Ketopimeloyl-[acp] methyl ester + NADPH + H+ <=> 3-Hydroxypimeloyl-[acp] methyl ester + NADP+ (R10120, EC 1.1.1.100). Catalysed by 3-oxoacyl-[acyl-carrier protein] reductase: fabG, BZ167_01455, BZ167_18085.
(8) 3-Hydroxypimeloyl-[acp] methyl ester => Enoylpimeloyl-[acp] methyl ester. 3-Hydroxypimeloyl-[acp] methyl ester <=> Enoylpimeloyl-[acp] methyl ester + H2O (R10121, EC 4.2.1.59). Catalysed by 3-hydroxyacyl-[acyl-carrier-protein] dehydratase: BZ167_12055.
(9) Enoylpimeloyl-[acp] methyl ester => Pimeloyl-[acyl-carrier protein] methyl ester. Enoylpimeloyl-[acp] methyl ester + NADPH + H+ <=> Pimeloyl-[acyl-carrier protein] methyl ester + NADP+ (R10122, EC 1.3.1.10). Catalysed by enoyl-[acyl-carrier protein] reductase I: BZ167_03720.
(10) Pimeloyl-[acyl-carrier protein] methyl ester => Pimeloyl-[acyl-carrier protein]. Reaction R09725. No gene is listed for this step.

## C1-unit interconversion, prokaryotes (module M00140, partly present)
(1) Tetrahydrofolate => 5,10-Methylenetetrahydrofolate. 5,10-Methylenetetrahydrofolate + Glycine + H2O <=> Tetrahydrofolate + L-Serine (R00945, EC 2.1.2.1). Catalysed by glycine hydroxymethyltransferase: BZ167_11800.
(2) 5,10-Methylenetetrahydrofolate <=> 5,10-Methenyltetrahydrofolate. 5,10-Methylenetetrahydrofolate + NADP+ <=> 5,10-Methenyltetrahydrofolate + NADPH (R01220, EC 1.5.1.5). Catalysed by methylenetetrahydrofolate dehydrogenase (NADP+) / methenyltetrahydrofolate cyclohydrolase: BZ167_17775.
(3) 5,10-Methenyltetrahydrofolate <=> 10-Formyltetrahydrofolate. 5,10-Methenyltetrahydrofolate + H2O <=> 10-Formyltetrahydrofolate + H+ (R01655, EC 3.5.4.9). Catalysed by methylenetetrahydrofolate dehydrogenase (NADP+) / methenyltetrahydrofolate cyclohydrolase: BZ167_17775.
(4) 10-Formyltetrahydrofolate => Tetrahydrofolate. Reaction R00943. No gene is listed for this step.

## Further reactions
  4-Hydroxy-3-polyprenylbenzoate => 2-Polyprenylphenol. 2-Polyprenylphenol + CO2 <=> 4-Hydroxy-3-polyprenylbenzoate (R04985, EC 4.1.1.98). Catalysed by flavin prenyltransferase: BZ167_07815.
  2-Methoxy-6-all-trans-polyprenyl-1,4-benzoquinol => 5-Methoxy-2-methyl-3-(all-trans-polyprenyl)benzene-1,4-diol. S-Adenosyl-L-methionine + 2-Methoxy-6-all-trans-polyprenyl-1,4-benzoquinol <=> S-Adenosyl-L-homocysteine + 5-Methoxy-2-methyl-3-(all-trans-polyprenyl)benzene-1,4-diol (R09737, EC 2.1.1.201). Catalysed by demethylmenaquinone methyltransferase / 2-methoxy-6-polyprenyl-1,4-benzoquinol methylase: BZ167_18655.
  Cob(II)yrinate a,c diamide => Adenosyl cobyrinate a,c diamide. 2 ATP + 2 Cob(II)yrinate a,c diamide + [Reduced NADPH---hemoprotein reductase] <=> 2 Triphosphate + 2 Adenosyl cobyrinate a,c diamide + [Oxidized NADPH---hemoprotein reductase] (R12184, EC 2.5.1.17). Catalysed by cob(I)alamin adenosyltransferase: BZ167_13755.
  D-Fructose 6-phosphate => D-Mannose 6-phosphate. D-Mannose 6-phosphate <=> D-Fructose 6-phosphate (R00772, EC 5.3.1.8). Catalysed by mannose-6-phosphate isomerase: BZ167_10870, BZ167_12355, BZ167_16930.
  D-Glucose 1-phosphate => UDP-glucose. UTP + D-Glucose 1-phosphate <=> Diphosphate + UDP-glucose (R00289, EC 2.7.7.9). Catalysed by UTP--glucose-1-phosphate uridylyltransferase: BZ167_00070, BZ167_12400.
  UDP-glucose => UDP-glucuronate. UDP-glucose + H2O + 2 NAD+ <=> UDP-glucuronate + 2 NADH + 2 H+ (R00286, EC 1.1.1.22). Catalysed by UDPglucose 6-dehydrogenase: BZ167_12120, BZ167_12445.
  2-Oxo-3-hydroxy-4-phosphobutanoate <=> O-Phospho-4-hydroxy-L-threonine. O-Phospho-4-hydroxy-L-threonine + 2-Oxoglutarate <=> 2-Oxo-3-hydroxy-4-phosphobutanoate + L-Glutamate (R05085, EC 2.6.1.52). Catalysed by phosphoserine aminotransferase: BZ167_04475.
  Thiamin monophosphate => Thiamine. Thiamin monophosphate + H2O <=> Thiamine + Orthophosphate (R02135, EC 3.1.3.1). Catalysed by alkaline phosphatase: BZ167_04785.
  Thiamine => Thiamin diphosphate. ATP + Thiamine <=> AMP + Thiamin diphosphate (R00619, EC 2.7.6.2). Catalysed by thiamine pyrophosphokinase: BZ167_01510.
  L-Glutamine => Carbamoyl phosphate. 2 ATP + L-Glutamine + HCO3- + H2O <=> 2 ADP + Orthophosphate + L-Glutamate + Carbamoyl phosphate (R00575, EC 6.3.5.5). Catalysed by carbamoyl-phosphate synthase large subunit: BZ167_01655, BZ167_03975; carbamoyl-phosphate synthase small subunit: BZ167_01660, BZ167_03980.
  Carbamoyl phosphate => N-Carbamoyl-L-aspartate. Carbamoyl phosphate + L-Aspartate <=> Orthophosphate + N-Carbamoyl-L-aspartate (R01397, EC 2.1.3.2). Catalysed by aspartate carbamoyltransferase catalytic subunit: BZ167_01670.
  N-Carbamoyl-L-aspartate => (S)-Dihydroorotate. (S)-Dihydroorotate + H2O <=> N-Carbamoyl-L-aspartate (R01993, EC 3.5.2.3). Catalysed by dihydroorotase: BZ167_01665.
  (S)-Dihydroorotate => Orotate. (S)-Dihydroorotate + NAD+ <=> Orotate + H+ + NADH (R01869, EC 1.3.1.14). Catalysed by dihydroorotate dehydrogenase electron transfer subunit: BZ167_01650.
  Orotate + 5-Phospho-alpha-D-ribose 1-diphosphate => Orotidine 5'-phosphate. Orotidine 5'-phosphate + Diphosphate <=> Orotate + 5-Phospho-alpha-D-ribose 1-diphosphate (R01870, EC 2.4.2.10). Catalysed by orotate phosphoribosyltransferase: BZ167_01635.
  Orotidine 5'-phosphate => UMP. Orotidine 5'-phosphate <=> UMP + CO2 (R00965, EC 4.1.1.23). Catalysed by orotidine-5'-phosphate decarboxylase: BZ167_01640.
  Pimelate => Pimeloyl-CoA. ATP + Pimelate + CoA <=> AMP + Diphosphate + Pimeloyl-CoA (R03209, EC 6.2.1.14). Catalysed by 6-carboxyhexanoate--CoA ligase: BZ167_00080.
  3-Aminopropanal => beta-Alanine. 3-Aminopropanal + NAD+ + H2O <=> beta-Alanine + NADH + H+ (R00904, EC 1.2.1.3). Catalysed by aldehyde dehydrogenase (NAD+): BZ167_10365, BZ167_15680, BZ167_19505.
  8-Amino-7-(carboxyamino)nonanoate => Dethiobiotin. 8-Amino-7-(carboxyamino)nonanoate + ATP <=> Dethiobiotin + ADP + Orthophosphate (R12934, EC 6.3.3.3). Catalysed by dethiobiotin synthetase: BZ167_00095.
  [Lipoyl-carrier protein E2]-N6-octanoyl-L-lysine => Enzyme N6-(dihydrolipoyl)lysine. [Lipoyl-carrier protein E2]-N6-octanoyl-L-lysine + [Fe-S] cluster scaffold protein carrying a [4Fe-4S]2+ cluster + 2 S-Adenosyl-L-methionine + 2 Reduced [2Fe-2S] ferredoxin + 8 H+ <=> Enzyme N6-(dihydrolipoyl)lysine + [Fe-S] cluster scaffold protein + 2 Hydrogen sulfide + 4 Fe2+ + 2 L-Methionine + 2 5'-Deoxyadenosine + 2 Oxidized [2Fe-2S] ferredoxin (R12423, EC 2.8.1.8). Catalysed by lipoyl synthase: BZ167_14180.
  D-Ribose 5-phosphate + D-Glyceraldehyde 3-phosphate + L-Glutamine => Pyridoxal phosphate. D-Ribose 5-phosphate + D-Glyceraldehyde 3-phosphate + L-Glutamine <=> Pyridoxal phosphate + L-Glutamate + 3 H2O + Orthophosphate (R10089, EC 4.3.3.6). Catalysed by pyridoxal 5'-phosphate synthase pdxS subunit: BZ167_09670; pyridoxal 5'-phosphate synthase pdxT subunit: BZ167_09665.
  4-Amino-4-deoxychorismate => 4-Aminobenzoate. 4-Amino-4-deoxychorismate <=> 4-Aminobenzoate + Pyruvate (R05553, EC 4.1.3.38). Catalysed by 4-amino-4-deoxychorismate lyase: BZ167_09295.
  Phylloquinone => Phylloquinol. Phylloquinone + NADH + H+ <=> Phylloquinol + NAD+ (R03816, EC 1.6.5.2). Catalysed by NAD(P)H dehydrogenase (quinone): BZ167_05450; NAD(P)H dehydrogenase (quinone): BZ167_04990.
  Heme => Heme O. Heme + H2O + trans,trans-Farnesyl diphosphate <=> Heme O + Diphosphate (R07411, EC 2.5.1.141). Catalysed by heme o synthase: BZ167_01965, BZ167_05460.
  GTP => 7,8-Dihydroneopterin 3'-triphosphate. GTP + H2O <=> 7,8-Dihydroneopterin 3'-triphosphate + Formate (R00424, EC 3.5.4.16). Catalysed by GTP cyclohydrolase IA: BZ167_18640.
  7,8-Dihydroneopterin 3'-triphosphate => 6-Pyruvoyltetrahydropterin. 7,8-Dihydroneopterin 3'-triphosphate <=> 6-Pyruvoyltetrahydropterin + Triphosphate (R04286, EC 4.2.3.12). Catalysed by 6-pyruvoyltetrahydropterin/6-carboxytetrahydropterin synthase: BZ167_02610.
  4-Methyl-5-(2-phosphooxyethyl)thiazole + 4-Amino-5-hydroxymethyl-2-methylpyrimidine diphosphate => Thiamin monophosphate. 4-Amino-5-hydroxymethyl-2-methylpyrimidine diphosphate + 4-Methyl-5-(2-phosphooxyethyl)thiazole <=> Diphosphate + Thiamin monophosphate (R03223, EC 2.5.1.3). Catalysed by thiamine-phosphate pyrophosphorylase: BZ167_11070.
  Menaquinone => Menaquinol. Menaquinone + H+ + NADH <=> Menaquinol + NAD+ (R02964, EC 1.6.5.2). Catalysed by NAD(P)H dehydrogenase (quinone): BZ167_05450; NAD(P)H dehydrogenase (quinone): BZ167_04990.
  NAD+ => NADP+. ATP + NAD+ <=> ADP + NADP+ (R00104, EC 2.7.1.23). Catalysed by NAD+ kinase: BZ167_03780, BZ167_15750.
  Dihydrofolate <=> Folate. Dihydrofolate + NAD+ <=> Folate + NADH + H+ (R02235, EC 1.5.1.3). Catalysed by dihydrofolate reductase: BZ167_19145.
  Folate => Tetrahydrofolate. Tetrahydrofolate + 2 NAD+ <=> Folate + 2 NADH + 2 H+ (R00937, EC 1.5.1.3). Catalysed by dihydrofolate reductase: BZ167_19145.
  Tetrahydrofolate <=> THF-L-glutamate. ATP + Tetrahydrofolate + L-Glutamate <=> ADP + Orthophosphate + THF-L-glutamate (R00942, EC 6.3.2.17). Catalysed by dihydrofolate synthase / folylpolyglutamate synthase: BZ167_16445.
  Folate => Tetrahydrofolate. Tetrahydrofolate + 2 NADP+ <=> Folate + 2 NADPH + 2 H+ (R00940, EC 1.5.1.3). Catalysed by dihydrofolate reductase: BZ167_19145.
  Dihydrofolate <=> Folate. Dihydrofolate + NADP+ <=> Folate + NADPH + H+ (R02236, EC 1.5.1.3). Catalysed by dihydrofolate reductase: BZ167_19145.
  Thiamine => 5-(2-Hydroxyethyl)-4-methylthiazole + 4-Amino-5-hydroxymethyl-2-methylpyrimidine. Thiamine + H2O <=> 4-Amino-5-hydroxymethyl-2-methylpyrimidine + 5-(2-Hydroxyethyl)-4-methylthiazole + H+ (R02133, EC 3.5.99.2). Catalysed by thiaminase (transcriptional activator TenA): BZ167_03755.
  4-Amino-5-hydroxymethyl-2-methylpyrimidine => 4-Amino-2-methyl-5-(phosphooxymethyl)pyrimidine. ATP + 4-Amino-5-hydroxymethyl-2-methylpyrimidine <=> ADP + 4-Amino-2-methyl-5-(phosphooxymethyl)pyrimidine (R03471, EC 2.7.1.49). Catalysed by hydroxymethylpyrimidine/phosphomethylpyrimidine kinase: BZ167_03725, BZ167_06825.
  5-(2-Hydroxyethyl)-4-methylthiazole => 4-Methyl-5-(2-phosphooxyethyl)thiazole. ATP + 5-(2-Hydroxyethyl)-4-methylthiazole <=> ADP + 4-Methyl-5-(2-phosphooxyethyl)thiazole (R04448, EC 2.7.1.50). Catalysed by hydroxyethylthiazole kinase: BZ167_11065.
  Enzyme N6-(dihydrolipoyl)lysine <=> Enzyme N6-(lipoyl)lysine. Enzyme N6-(dihydrolipoyl)lysine + NAD+ <=> Enzyme N6-(lipoyl)lysine + NADH + H+ (R07618, EC 1.8.1.4). Catalysed by dihydrolipoyl dehydrogenase: BZ167_02110, BZ167_05520, BZ167_17930.
  Pyridoxal <=> Pyridoxal phosphate. ATP + Pyridoxal <=> ADP + Pyridoxal phosphate (R00174, EC 2.7.1.35). Catalysed by pyridoxine kinase: BZ167_11205.
  L-Methionine => S-Adenosyl-L-methionine. Orthophosphate + Diphosphate + S-Adenosyl-L-methionine <=> ATP + L-Methionine + H2O (R00177, EC 2.5.1.6). Catalysed by S-adenosylmethionine synthetase: BZ167_15190.
  Nicotinate => Nicotinate D-ribonucleotide. Nicotinate D-ribonucleotide + Diphosphate + ADP + Orthophosphate <=> Nicotinate + 5-Phospho-alpha-D-ribose 1-diphosphate + ATP + H2O + H+ (R01724, EC 6.3.4.21). Catalysed by nicotinate phosphoribosyltransferase: BZ167_14485.
  Cob(I)alamin => Cobamide coenzyme. ATP + Cob(I)alamin <=> Triphosphate + Cobamide coenzyme (R01492, EC 2.5.1.17). Catalysed by cob(I)alamin adenosyltransferase: BZ167_13755.
  Pyridoxine <=> Pyridoxine phosphate. ATP + Pyridoxine <=> ADP + Pyridoxine phosphate (R01909, EC 2.7.1.35). Catalysed by pyridoxine kinase: BZ167_11205.
  L-Cysteine => [Enzyme]-S-sulfanylcysteine. [Enzyme]-cysteine + L-Cysteine <=> [Enzyme]-S-sulfanylcysteine + L-Alanine (R07460, EC 2.8.1.7). Catalysed by cysteine desulfurase: BZ167_15725, BZ167_16545, BZ167_16705.
  Octanoic acid => [Lipoyl-carrier protein E2]-N6-octanoyl-L-lysine. ATP + Octanoic acid + Lipoyl-carrier protein E2 <=> [Lipoyl-carrier protein E2]-N6-octanoyl-L-lysine + AMP + Diphosphate (R12429, EC 6.3.1.20). Catalysed by lipoate---protein ligase: BZ167_04375.
  7,8-Dihydrobiopterin => Tetrahydrobiopterin. Tetrahydrobiopterin + NADP+ <=> 7,8-Dihydrobiopterin + NADPH + H+ (R11765, EC 1.5.1.3). Catalysed by dihydrofolate reductase: BZ167_19145.
  THF-polyglutamate <=> THF-polyglutamate. ATP + THF-polyglutamate(n) + L-Glutamate <=> ADP + Orthophosphate + THF-polyglutamate(n+1) (R04241, EC 6.3.2.17). Catalysed by dihydrofolate synthase / folylpolyglutamate synthase: BZ167_16445.

## Modules complete in this genome
  Tetrahydrofolate biosynthesis, GTP => THF (M00126)
  Adenine ribonucleotide biosynthesis, IMP => ADP,ATP (M00049)
  Pyrimidine ribonucleotide biosynthesis, UMP => UDP/UTP,CDP/CTP (M00052)
  NAD biosynthesis, aspartate => quinolinate => NAD (M00115)
  Menaquinone biosynthesis, chorismate (+ polyprenyl-PP) => menaquinol (M00116)
  Pantothenate biosynthesis, valine/L-aspartate => pantothenate (M00119)
  Coenzyme A biosynthesis, pantothenate => CoA (M00120)
  Biotin biosynthesis, pimeloyl-ACP/CoA => biotin (M00123)
  Biotin biosynthesis, BioW pathway, pimelate => pimeloyl-CoA => biotin (M00577)
  Siroheme biosynthesis, glutamyl-tRNA => siroheme (M00846)
  Lipoic acid biosynthesis, animals and bacteria, octanoyl-ACP => dihydrolipoyl-H => dihydrolipoyl-E2 (M00883)
  Molybdenum cofactor biosynthesis, GTP => molybdenum cofactor (M00880)
  Heme biosynthesis, bacteria, glutamyl-tRNA => coproporphyrin III => heme (M00926)
  Pyridoxal phosphate biosynthesis, R5P + glyceraldehyde-3P + glutamine => pyridoxal-P (M00916)
  Thiamine biosynthesis, prokaryotes, AIR (+ DXP/glycine) => TMP/TPP (M00895)
